Mannose type O-glycan biosynthesis - Mycobacterium tuberculosis EAI5
KEGG pathway mtx00515
Organism: Mycobacterium tuberculosis EAI5 (Prokaryotes > Bacteria > Actinomycetota > Mycobacterium)
Genes are placed on KEGG's reference pathway by orthology. The organism may not use every step.
Class: Metabolism > Glycan biosynthesis and metabolism

Biosynthesis of mammalian O-mannosyl glycans is initiated by the transfer of mannose from mannose-P-Dol to serine or threonine residue, followed by extensions with N-acetylglucosamine (GlcNAc) and galactose (Gal) to generate core M1, M2 and M3 glycans. Core M1 and M2 glycans can then be further attached by fucose residues, sialic acid terminals and sulfatded glucuroinc acid terminals. Core M3 glycan is involved in the synthesis of alpha-dystroglycan, a heavily glycosylated protein found in muscle and brain tissues. Core M3 glycan contains a tandem repeat of ribitol 5-phosphate (Rbo5P) and -alpha3-GlcA-beta3-Xyl- repeating structures. Defects of genes encoding core glycans and modified core M3 glycans are associated with various congenital diseases, such as muscular dystrophies caused by reduced O-mannosylation of alpha-dystroglycan in skeletal muscles.

## Reactions
Dolichyl phosphate D-mannose + [Protein]-L-serine => (Man)1 (Ser/Thr)1. Dolichyl phosphate D-mannose + [Protein]-L-serine <=> Dolichyl phosphate + G13027 (R07620, EC 2.4.1.109). Catalysed by dolichyl-phosphate-mannose-protein mannosyltransferase: M943_05270.
